One subsystem of AGORA2 Escherichia coli KTE169, a genome-scale metabolic model of Escherichia coli KTE169, version 2.01: 24 reactions and 44 genes.

1. O3-Acetyl-L-serine acetate-lyase (adding 3,4-dihydroxypyridin-1-yl)
   3,4-Dihydroxypyridine + O-Acetyl-L-serine <-> 3-(3,4-Dihydroxypyridin-1-yl)-L-alanine + Acetate + 2 H+  (cytosol)
   Genes: WP_000066002.1 or A31M_RS05225

2. aspartate kinase, irreversible
   L-aspartate + ATP -> 4-Phospho-L-aspartate + ADP  (cytosol)
   Genes: 1182736.3.4395.peg or 1182736.3.4488.peg or 1182736.3.51.peg

3. aspartate-semialdehyde dehydrogenase, EC 1.2.1.11
   L-Aspartate 4-semialdehyde + NADP+ + phosphate <-> 4-Phospho-L-aspartate + H+ + NADPH  (cytosol)
   Genes: 1182736.3.3854_2.peg
   MetaNetX MNXR832

4. Choline sulfate sulfohydrolase, EC 3.1.6.6
   Choline sulfate + H2O -> Choline + H+ + sulfate  (cytosol)
   Genes: A31M_RS01525
   MetaNetX MNXR1156

5. choline dehydrogenase, EC 1.1.1.-, 1.1.1.1
   Choline + NAD+ -> betaine aldehyde + H+ + NADH  (cytosol)
   Genes: (WP_001159126.1 or A31M_RS19080) or (A31M_RS01995 or A31M_RS14020 or WP_000234751.1 or WP_000737378.1 or A31M_RS20880 or A31M_RS19010 or WP_001058819.1 or A31M_RS00480 or A31M_RS17335 or A31M_RS13140)
   Rhea 33054; KEGG R08557; MetaNetX MNXR96697

6. betaine-aldehyde dehydrogenase, EC 1.2.1.8
   betaine aldehyde + H2O + NAD+ -> glycine betaine + 2 H+ + NADH  (cytosol)
   Genes: A31M_RS19075
   Rhea 15308; KEGG R02565; MetaNetX MNXR96237

7. betaine-aldehyde dehydrogenase, EC 1.2.1.8
   betaine aldehyde + H2O + NADP+ -> glycine betaine + 2 H+ + NADPH  (cytosol)
   Genes: A31M_RS19075
   Rhea 30070; KEGG R02566; MetaNetX MNXR96238

8. homoserine dehydrogenase (NADH), EC 1.1.1.3
   L-homoserine + NAD+ <-> L-Aspartate 4-semialdehyde + H+ + NADH  (cytosol)
   Genes: 1182736.3.4395_1.peg or 1182736.3.51_1.peg
   MetaNetX MNXR3044

9. homoserine dehydrogenase (NADPH), EC 1.1.1.3
   L-homoserine + NADP+ <-> L-Aspartate 4-semialdehyde + H+ + NADPH  (cytosol)
   Genes: 1182736.3.4395.peg or 1182736.3.51.peg
   MetaNetX MNXR3045

10. homoserine kinase, EC 2.7.1.39
   ATP + L-homoserine -> ADP + H+ + O-phosphonato-L-homoserine(2-)  (cytosol)
   Genes: 1182736.3.52_6.peg
   Rhea 13988; KEGG R01771; MetaNetX MNXR100737

11. Threonine Synthase, EC 4.2.3.1
   H2O + O-phosphonato-L-homoserine(2-) -> phosphate + L-threonine  (cytosol)
   Genes: 1182736.3.53.peg
   KEGG R01466; MetaNetX MNXR104846

12. Threonine aldolase
   L-threonine -> Acetaldehyde + Glycine  (cytosol)
   Genes: 1182736.3.993.peg

13. glycine-cleavage complex, EC 1.4.4.2
   Glycine + H+ + Lipoylprotein -> S-Aminomethyldihydrolipoylprotein + CO2  (cytosol)
   Genes: A31M_RS06045
   MetaNetX MNXR55549

14. glycine cleavage complex, EC 2.1.2.10
   S-Aminomethyldihydrolipoylprotein + 5,6,7,8-Tetrahydrofolate -> Dihydrolipolprotein + 5,10-Methylenetetrahydrofolate + Ammonium  (cytosol)
   Genes: (A31M_RS06040 and A31M_RS06035) or (A31M_RS08140 or WP_001028626.1)
   MetaNetX MNXR82977

15. glycine-cleavage complex, EC 1.8.1.4
   Dihydrolipolprotein + NAD+ -> H+ + Lipoylprotein + NADH  (cytosol)
   Genes: A31M_RS23275 or (A31M_RS06040 and A31M_RS06045) or (unknown gene and A31M_RS06040 and unknown gene)
   MetaNetX MNXR2572

16. Glycine Hydroxymethyltransferase, Reversible, EC 2.1.2.1
   L-serine + 5,6,7,8-Tetrahydrofolate <-> Glycine + H2O + 5,10-Methylenetetrahydrofolate  (cytosol)
   Genes: 1182736.3.2829.peg
   Rhea 15484; KEGG R00945; MetaNetX MNXR100142

17. glycine C-acetyltransferase, EC 2.3.1.29
   Acetyl-CoA + Glycine <-> L-2-amino-3-oxobutanoic acid + CoA  (cytosol)
   Genes: 1182736.3.3385_5.peg or 1182736.3.4056_4.peg
   MetaNetX MNXR69171

18. L-threonine dehydrogenase, EC 1.1.1.103
   NAD+ + L-threonine -> L-2-amino-3-oxobutanoic acid + H+ + NADH  (cytosol)
   Genes: 1182736.3.4055.peg
   MetaNetX MNXR69968

19. L-Threonine Deaminase, EC 4.3.1.19
   L-threonine -> 2-Oxobutanoate + Ammonium  (cytosol)
   Genes: 1182736.3.3536_2.peg or 1182736.3.4207_3.peg
   KEGG R00996; MetaNetX MNXR104714

20. O-carbamoyl-L-serine ammonia-lyase (decarboxylating; pyruvate-forming)
   H2O + H+ + O-Carbamoyl-L-serine <-> CO2 + 2 Ammonium + Pyruvate  (cytosol)
   Genes: WP_000626404.1

21. 3-Phospho-D-glycerateNAD+ 2-oxidoreductase, EC 1.1.1.95
   3-Phospho-D-glycerate + NAD+ <-> 3-phosphonatooxypyruvate(3-) + H+ + NADH  (cytosol)
   Genes: 1182736.3.1213.peg or 1182736.3.3092.peg
   MetaNetX MNXR4184

22. Phosphoserine Transaminase, EC 2.6.1.52
   3-phosphonatooxypyruvate(3-) + L-glutamate -> 2-Oxoglutarate + O-Phospho-L-serine  (cytosol)
   Genes: 1182736.3.1038_2.peg
   Rhea 14332; KEGG R04173; MetaNetX MNXR103225

23. Phosphoserine Phosphatase (L-Serine), EC 3.1.3.3
   H2O + O-Phospho-L-serine -> phosphate + L-serine  (cytosol)
   Genes: 1182736.3.32_4.peg
   Rhea 21211; KEGG R00582; MetaNetX MNXR103260

24. d_Serine deaminase, EC 4.3.1.18
   D-serine -> Ammonium + Pyruvate  (cytosol)
   Genes: A31M_RS08700 or WP_000426396.1
   MetaNetX MNXR84189

Genes: WP_000066002.1, A31M_RS05225, 1182736.3.3854_2.peg, 1182736.3.4395.peg, 1182736.3.4488.peg, 1182736.3.51.peg, A31M_RS19075, WP_001159126.1, A31M_RS19080, A31M_RS01995, A31M_RS14020, WP_000234751.1, WP_000737378.1, A31M_RS20880, A31M_RS19010, WP_001058819.1, A31M_RS00480, A31M_RS17335, A31M_RS13140, A31M_RS01525, A31M_RS06045, A31M_RS06040, A31M_RS06035, A31M_RS08140, WP_001028626.1, A31M_RS23275, 1182736.3.2829.peg, 1182736.3.3385_5.peg, 1182736.3.4056_4.peg, 1182736.3.4395_1.peg, 1182736.3.51_1.peg, 1182736.3.52_6.peg, WP_000626404.1, 1182736.3.1213.peg, 1182736.3.3092.peg, 1182736.3.1038_2.peg, 1182736.3.32_4.peg, A31M_RS08700, WP_000426396.1, 1182736.3.993.peg, 1182736.3.4055.peg, 1182736.3.3536_2.peg, 1182736.3.4207_3.peg, 1182736.3.53.peg

Subsystem: Glycine, serine, alanine, and threonine metabolism